One subsystem of Path2Models BMID000000141738, a genome-scale metabolic model of Xanthomonas axonopodis pv. citri (strain 306): 12 reactions and 13 genes.
The model assigns no subsystems; reactions are grouped by the KEGG pathway of their KEGG reaction, so a group may be only a fragment of its pathway. Arrows are two-way because the pipeline did not curate directions.

1. R07899, EC 2.3.1.16
   CoA + OPC4-3-ketoacyl-CoA ⇌ acetyl-CoA(4-) + jasmonoyl-CoA  (intracellular)
   Genes: XAC2012 or MetaCyc_GH55_366_MONOMER

2. R07902, EC 3.1.2.20, 3.2.1.-
   H2O + jasmonoyl-CoA ⇌ H(+) + CoA + (+)-7-iso-jasmonate  (intracellular)
   Genes: MetaCyc_GH55_833_MONOMER

3. R07895, EC 2.3.1.16
   CoA + OPC6-3-ketoacyl-CoA ⇌ acetyl-CoA(4-) + OPC4-CoA  (intracellular)
   Genes: XAC2012 or MetaCyc_GH55_366_MONOMER

4. R07891, EC 2.3.1.16
   CoA + OPC8-3-ketoacyl-CoA ⇌ acetyl-CoA(4-) + OPC6-CoA  (intracellular)
   Genes: XAC2012 or MetaCyc_GH55_366_MONOMER

5. R07859, EC 3.1.1.4
   alpha-linolenate + 1-acylglycerophosphocholine ⇌ a 1,2-diacyl-sn-glycero-3-phosphocholine + H2O  (intracellular)
   Genes: XAC1463 or MetaCyc_GH55_2885_MONOMER

6. R07860, EC 3.1.1.32
   2-acylglycerophosphocholine + alpha-linolenate ⇌ a 1,2-diacyl-sn-glycero-3-phosphocholine + H2O  (intracellular)
   Genes: XAC1463

7. R07890, EC 1.1.1.211, 1.1.1.35
   H(+) + NADH(2-) + OPC8-3-ketoacyl-CoA ⇌ OPC8-3-hydroxyacyl-CoA + NAD(+)  (intracellular)
   Genes: MetaCyc_GH55_1318_MONOMER or MetaCyc_GH55_1850_MONOMER or MetaCyc_GH55_2013_MONOMER

8. R07889, EC 4.2.1.17, 4.2.1.74
   H2O + OPC8-trans-2-enoyl-CoA ⇌ OPC8-3-hydroxyacyl-CoA  (intracellular)
   Genes: MetaCyc_GH55_1315_MONOMER or MetaCyc_GH55_1853_MONOMER or MetaCyc_GH55_883_MONOMER or MetaCyc_GH55_1314_MONOMER or MetaCyc_GH55_1879_MONOMER

9. R07894, EC 1.1.1.211, 1.1.1.35
   H(+) + NADH(2-) + OPC6-3-ketoacyl-CoA ⇌ OPC6-3-hydroxyacyl-CoA + NAD(+)  (intracellular)
   Genes: MetaCyc_GH55_1318_MONOMER or MetaCyc_GH55_1850_MONOMER or MetaCyc_GH55_2013_MONOMER

10. R07893, EC 4.2.1.17, 4.2.1.74
   H2O + OPC6-trans-2-enoyl-CoA ⇌ OPC6-3-hydroxyacyl-CoA  (intracellular)
   Genes: MetaCyc_GH55_1315_MONOMER or MetaCyc_GH55_1853_MONOMER or MetaCyc_GH55_883_MONOMER or MetaCyc_GH55_1314_MONOMER or MetaCyc_GH55_1879_MONOMER

11. R07898, EC 1.1.1.211, 1.1.1.35
   H(+) + NADH(2-) + OPC4-3-ketoacyl-CoA ⇌ OPC4-3-hydroxyacyl-CoA + NAD(+)  (intracellular)
   Genes: MetaCyc_GH55_1318_MONOMER or MetaCyc_GH55_1850_MONOMER or MetaCyc_GH55_2013_MONOMER

12. R07897, EC 4.2.1.17, 4.2.1.74
   H2O + OPC4-trans-2-enoyl-CoA ⇌ OPC4-3-hydroxyacyl-CoA  (intracellular)
   Genes: MetaCyc_GH55_1315_MONOMER or MetaCyc_GH55_1853_MONOMER or MetaCyc_GH55_883_MONOMER or MetaCyc_GH55_1314_MONOMER or MetaCyc_GH55_1879_MONOMER

Genes: XAC2012, MetaCyc_GH55_366_MONOMER, XAC1463, MetaCyc_GH55_2885_MONOMER, MetaCyc_GH55_1318_MONOMER, MetaCyc_GH55_1850_MONOMER, MetaCyc_GH55_2013_MONOMER, MetaCyc_GH55_1315_MONOMER, MetaCyc_GH55_1853_MONOMER, MetaCyc_GH55_883_MONOMER, MetaCyc_GH55_1314_MONOMER, MetaCyc_GH55_1879_MONOMER, MetaCyc_GH55_833_MONOMER

Subsystem: alpha-Linolenic acid metabolism